AGORA2 Streptococcus agalactiae GB00874: Terpenoid backbone biosynthesis
Organism: Streptococcus agalactiae GB00874
8 reactions and 6 genes.

1. geranylgeranyltranstransferase, EC 2.5.1.81
   2-trans,6-trans,10-trans-geranylgeranyl diphosphate(3-) + Isopentenyl diphosphate => all-trans-Pentaprenyl diphosphate + Diphosphate  (cytosol)
   Genes: SAG0343_RS114120
   MetaNetX MNXR71442

2. trans-pentaprenyltranstransferase, EC 2.5.1.90
   Isopentenyl diphosphate + all-trans-Pentaprenyl diphosphate => all-trans-Hexaprenyl diphosphate + Diphosphate  (cytosol)
   Genes: SAG0343_RS114120
   MetaNetX MNXR74519

3. trans-hexaprenyltranstransferase, EC 2.5.1.30
   all-trans-Hexaprenyl diphosphate + Isopentenyl diphosphate => all-trans-Heptaprenyl diphosphate + Diphosphate  (cytosol)
   Genes: SAG0343_RS114120 and unknown gene
   MetaNetX MNXR69238

4. all-trans-Heptaprenyltransferase, EC 2.5.1.90
   all-trans-Heptaprenyl diphosphate + Isopentenyl diphosphate => all-trans-Octaprenyl diphosphate + Diphosphate  (cytosol)
   MetaNetX MNXR74518

5. dimethylallyl-diphosphate:leachianone-G 2-dimethylallyltransferase
   Dimethylallyl diphosphate + Leachianone G <=> Diphosphate + Sophoraflavanone G  (cytosol)
   Genes: SAG0343_RS118525

6. 2-C-methyl-D-erythritol 4-phosphate cytidylyltransferase, EC 2.7.7.60
   2-C-methyl-D-erythritol 4-phosphate + CTP + H+ => 4-(cytidine 5-diphospho)-2-C-methyl-D-erythritol + Diphosphate  (cytosol)
   Genes: WP_001868335.1 or SAG0343_RS121235
   MetaNetX MNXR69431

7. 4-(cytidine 5-diphospho)-2-C-methyl-D-erythritol kinase, EC 2.7.1.148
   4-(cytidine 5-diphospho)-2-C-methyl-D-erythritol + ATP => 2-phospho-4-(cytidine 5-diphospho)-2-C-methyl-D-erythritol + ADP + H+  (cytosol)
   Genes: SAG0343_RS117050
   MetaNetX MNXR1102

8. S-prenyl-L-cysteine:oxygen oxidoreductase
   H2O + O2 + Prenyl-L-cysteine => L-cysteine + Hydrogen peroxide + Prenal  (cytosol)
   Genes: WP_000438899.1